EC_HMR_wBiomass (SysBioChalmers/EnzymeConstrained_humanModels): Transport (part 74 of 102)
Organism: Homo sapiens
22879 reactions.
The model file names no subsystems; reactions are grouped by the subsystem or pathway that their identifiers have in BiGG, VMH, KEGG or MetaCyc, so a group may be only a fragment of its pathway.

16581. (No3) (HMR_9564No3)
   1.06428e-06 prot_P49419 [peroxisome] + pmet_HMR_9564 [mitochondria] → H+ [mitochondria] + NADH [mitochondria] + perillic acid [mitochondria]

16582. (No1) (HMR_9565No1)
   H2O [mitochondria] + trans-2-methyl-5-isopropylhexa-2,5-dienoyl-CoA [mitochondria] + 4.08497e-05 prot_Q13825 [peroxisome] → 3-hydroxy-2,6-dimethyl-5-methylene-heptanoyl-CoA [mitochondria]

16583. (No1) (HMR_9567No1)
   cis-2-methyl-5-isopropylhexa-2,5-dienoyl-CoA [mitochondria] + H2O [mitochondria] + 4.08497e-05 prot_Q13825 [peroxisome] → 3-hydroxy-2,6-dimethyl-5-methylene-heptanoyl-CoA [mitochondria]

16584. (No1) (HMR_9570No1)
   H2O [cytosol] + P1,P4-bis(5-adenosyl)-tetraphosphate [cytosol] + 3.87561e-06 prot_P50583 [peroxisome] → AMP [cytosol] + ATP [cytosol]

16585. (No1) (HMR_9571No1)
   8.25001e-06 prot_P36269 [peroxisome] + pmet_HMR_9571 [extracellular] → glutamate [extracellular] + L-3-cyanoalanine [extracellular]

16586. (No2) (HMR_9571No2)
   8.25001e-06 prot_P19440 [peroxisome] + pmet_HMR_9571 [extracellular] → glutamate [extracellular] + L-3-cyanoalanine [extracellular]

16587. (No3) (HMR_9571No3)
   2.23115e-05 prot_Q14390 [peroxisome] + pmet_HMR_9571 [extracellular] → glutamate [extracellular] + L-3-cyanoalanine [extracellular]

16588. (No4) (HMR_9571No4)
   2.23115e-05 prot_Q9UJ14 [peroxisome] + pmet_HMR_9571 [extracellular] → glutamate [extracellular] + L-3-cyanoalanine [extracellular]

16589. (No5) (HMR_9571No5)
   2.23115e-05 prot_P36268 [peroxisome] + pmet_HMR_9571 [extracellular] → glutamate [extracellular] + L-3-cyanoalanine [extracellular]

16590. (No6) (HMR_9571No6)
   2.23115e-05 prot_Q6P531 [peroxisome] + pmet_HMR_9571 [extracellular] → glutamate [extracellular] + L-3-cyanoalanine [extracellular]

16591. (No1) (HMR_9572No1)
   8.25001e-06 prot_P36269 [peroxisome] + pmet_HMR_9572 [extracellular] → CO2 [extracellular] + gamma-glutamyl-3-aminopropiononitrile [extracellular] + H2O [extracellular]

16592. (No2) (HMR_9572No2)
   8.25001e-06 prot_P19440 [peroxisome] + pmet_HMR_9572 [extracellular] → CO2 [extracellular] + gamma-glutamyl-3-aminopropiononitrile [extracellular] + H2O [extracellular]

16593. (No3) (HMR_9572No3)
   2.23115e-05 prot_Q14390 [peroxisome] + pmet_HMR_9572 [extracellular] → CO2 [extracellular] + gamma-glutamyl-3-aminopropiononitrile [extracellular] + H2O [extracellular]

16594. (No4) (HMR_9572No4)
   2.23115e-05 prot_Q9UJ14 [peroxisome] + pmet_HMR_9572 [extracellular] → CO2 [extracellular] + gamma-glutamyl-3-aminopropiononitrile [extracellular] + H2O [extracellular]

16595. (No5) (HMR_9572No5)
   2.23115e-05 prot_P36268 [peroxisome] + pmet_HMR_9572 [extracellular] → CO2 [extracellular] + gamma-glutamyl-3-aminopropiononitrile [extracellular] + H2O [extracellular]

16596. (No6) (HMR_9572No6)
   2.23115e-05 prot_Q6P531 [peroxisome] + pmet_HMR_9572 [extracellular] → CO2 [extracellular] + gamma-glutamyl-3-aminopropiononitrile [extracellular] + H2O [extracellular]

16597. (No1) (HMR_9573No1)
   2.01733e-07 prot_P36537 [peroxisome] + pmet_HMR_9573 [cytosol] → rac-4-hydroxy-4-O-(beta-D-glucuronide)-all-trans-retinyl-acetate [cytosol] + UDP [cytosol]

16598. (No2) (HMR_9573No2)
   2.01733e-07 prot_Q6UWM9 [peroxisome] + pmet_HMR_9573 [cytosol] → rac-4-hydroxy-4-O-(beta-D-glucuronide)-all-trans-retinyl-acetate [cytosol] + UDP [cytosol]

16599. (No3) (HMR_9573No3)
   2.01733e-07 prot_Q9BY64 [peroxisome] + pmet_HMR_9573 [cytosol] → rac-4-hydroxy-4-O-(beta-D-glucuronide)-all-trans-retinyl-acetate [cytosol] + UDP [cytosol]

16600. (No4) (HMR_9573No4)
   2.01733e-07 prot_Q6NUS8 [peroxisome] + pmet_HMR_9573 [cytosol] → rac-4-hydroxy-4-O-(beta-D-glucuronide)-all-trans-retinyl-acetate [cytosol] + UDP [cytosol]

16601. (No5) (HMR_9573No5)
   2.01733e-07 prot_P06133 [peroxisome] + pmet_HMR_9573 [cytosol] → rac-4-hydroxy-4-O-(beta-D-glucuronide)-all-trans-retinyl-acetate [cytosol] + UDP [cytosol]

16602. (No6) (HMR_9573No6)
   2.01733e-07 prot_P19224 [peroxisome] + pmet_HMR_9573 [cytosol] → rac-4-hydroxy-4-O-(beta-D-glucuronide)-all-trans-retinyl-acetate [cytosol] + UDP [cytosol]

16603. (No7) (HMR_9573No7)
   2.01733e-07 prot_Q3SY77 [peroxisome] + pmet_HMR_9573 [cytosol] → rac-4-hydroxy-4-O-(beta-D-glucuronide)-all-trans-retinyl-acetate [cytosol] + UDP [cytosol]

16604. (No8) (HMR_9573No8)
   2.01733e-07 prot_P16662 [peroxisome] + pmet_HMR_9573 [cytosol] → rac-4-hydroxy-4-O-(beta-D-glucuronide)-all-trans-retinyl-acetate [cytosol] + UDP [cytosol]

16605. (No9) (HMR_9573No9)
   2.01733e-07 prot_Q9Y4X1 [peroxisome] + pmet_HMR_9573 [cytosol] → rac-4-hydroxy-4-O-(beta-D-glucuronide)-all-trans-retinyl-acetate [cytosol] + UDP [cytosol]

16606. (No10) (HMR_9573No10)
   2.01733e-07 prot_P54855 [peroxisome] + pmet_HMR_9573 [cytosol] → rac-4-hydroxy-4-O-(beta-D-glucuronide)-all-trans-retinyl-acetate [cytosol] + UDP [cytosol]

16607. (No11) (HMR_9573No11)
   2.01733e-07 prot_O75795 [peroxisome] + pmet_HMR_9573 [cytosol] → rac-4-hydroxy-4-O-(beta-D-glucuronide)-all-trans-retinyl-acetate [cytosol] + UDP [cytosol]

16608. (No12) (HMR_9573No12)
   2.01733e-07 prot_O75310 [peroxisome] + pmet_HMR_9573 [cytosol] → rac-4-hydroxy-4-O-(beta-D-glucuronide)-all-trans-retinyl-acetate [cytosol] + UDP [cytosol]

16609. (No13) (HMR_9573No13)
   2.01733e-07 prot_P35504 [peroxisome] + pmet_HMR_9573 [cytosol] → rac-4-hydroxy-4-O-(beta-D-glucuronide)-all-trans-retinyl-acetate [cytosol] + UDP [cytosol]

16610. (No14) (HMR_9573No14)
   2.01733e-07 prot_O60656 [peroxisome] + pmet_HMR_9573 [cytosol] → rac-4-hydroxy-4-O-(beta-D-glucuronide)-all-trans-retinyl-acetate [cytosol] + UDP [cytosol]

16611. (No15) (HMR_9573No15)
   2.01733e-07 prot_P22309 [peroxisome] + pmet_HMR_9573 [cytosol] → rac-4-hydroxy-4-O-(beta-D-glucuronide)-all-trans-retinyl-acetate [cytosol] + UDP [cytosol]

16612. (No16) (HMR_9573No16)
   2.01733e-07 prot_Q9HAW9 [peroxisome] + pmet_HMR_9573 [cytosol] → rac-4-hydroxy-4-O-(beta-D-glucuronide)-all-trans-retinyl-acetate [cytosol] + UDP [cytosol]

16613. (No17) (HMR_9573No17)
   2.01733e-07 prot_Q9HAW8 [peroxisome] + pmet_HMR_9573 [cytosol] → rac-4-hydroxy-4-O-(beta-D-glucuronide)-all-trans-retinyl-acetate [cytosol] + UDP [cytosol]

16614. (No18) (HMR_9573No18)
   2.01733e-07 prot_P35503 [peroxisome] + pmet_HMR_9573 [cytosol] → rac-4-hydroxy-4-O-(beta-D-glucuronide)-all-trans-retinyl-acetate [cytosol] + UDP [cytosol]

16615. (No19) (HMR_9573No19)
   2.01733e-07 prot_Q9HAW7 [peroxisome] + pmet_HMR_9573 [cytosol] → rac-4-hydroxy-4-O-(beta-D-glucuronide)-all-trans-retinyl-acetate [cytosol] + UDP [cytosol]

16616. (No20) (HMR_9573No20)
   2.01733e-07 prot_P22310 [peroxisome] + pmet_HMR_9573 [cytosol] → rac-4-hydroxy-4-O-(beta-D-glucuronide)-all-trans-retinyl-acetate [cytosol] + UDP [cytosol]

16617. (No1) (HMR_9574No1)
   2.01733e-07 prot_P36537 [peroxisome] + pmet_HMR_9574 [endoplasmic reticulum] → rac-4-hydroxy-4-O-(beta-D-glucuronide)-all-trans-retinyl-acetate [endoplasmic reticulum] + UDP [endoplasmic reticulum]

16618. (No2) (HMR_9574No2)
   2.01733e-07 prot_Q6UWM9 [peroxisome] + pmet_HMR_9574 [endoplasmic reticulum] → rac-4-hydroxy-4-O-(beta-D-glucuronide)-all-trans-retinyl-acetate [endoplasmic reticulum] + UDP [endoplasmic reticulum]

16619. (No3) (HMR_9574No3)
   2.01733e-07 prot_Q9BY64 [peroxisome] + pmet_HMR_9574 [endoplasmic reticulum] → rac-4-hydroxy-4-O-(beta-D-glucuronide)-all-trans-retinyl-acetate [endoplasmic reticulum] + UDP [endoplasmic reticulum]

16620. (No4) (HMR_9574No4)
   2.01733e-07 prot_Q6NUS8 [peroxisome] + pmet_HMR_9574 [endoplasmic reticulum] → rac-4-hydroxy-4-O-(beta-D-glucuronide)-all-trans-retinyl-acetate [endoplasmic reticulum] + UDP [endoplasmic reticulum]

16621. (No5) (HMR_9574No5)
   2.01733e-07 prot_P06133 [peroxisome] + pmet_HMR_9574 [endoplasmic reticulum] → rac-4-hydroxy-4-O-(beta-D-glucuronide)-all-trans-retinyl-acetate [endoplasmic reticulum] + UDP [endoplasmic reticulum]

16622. (No6) (HMR_9574No6)
   2.01733e-07 prot_P19224 [peroxisome] + pmet_HMR_9574 [endoplasmic reticulum] → rac-4-hydroxy-4-O-(beta-D-glucuronide)-all-trans-retinyl-acetate [endoplasmic reticulum] + UDP [endoplasmic reticulum]

16623. (No7) (HMR_9574No7)
   2.01733e-07 prot_Q3SY77 [peroxisome] + pmet_HMR_9574 [endoplasmic reticulum] → rac-4-hydroxy-4-O-(beta-D-glucuronide)-all-trans-retinyl-acetate [endoplasmic reticulum] + UDP [endoplasmic reticulum]

16624. (No8) (HMR_9574No8)
   2.01733e-07 prot_P16662 [peroxisome] + pmet_HMR_9574 [endoplasmic reticulum] → rac-4-hydroxy-4-O-(beta-D-glucuronide)-all-trans-retinyl-acetate [endoplasmic reticulum] + UDP [endoplasmic reticulum]

16625. (No9) (HMR_9574No9)
   2.01733e-07 prot_Q9Y4X1 [peroxisome] + pmet_HMR_9574 [endoplasmic reticulum] → rac-4-hydroxy-4-O-(beta-D-glucuronide)-all-trans-retinyl-acetate [endoplasmic reticulum] + UDP [endoplasmic reticulum]

16626. (No10) (HMR_9574No10)
   2.01733e-07 prot_P54855 [peroxisome] + pmet_HMR_9574 [endoplasmic reticulum] → rac-4-hydroxy-4-O-(beta-D-glucuronide)-all-trans-retinyl-acetate [endoplasmic reticulum] + UDP [endoplasmic reticulum]

16627. (No11) (HMR_9574No11)
   2.01733e-07 prot_O75795 [peroxisome] + pmet_HMR_9574 [endoplasmic reticulum] → rac-4-hydroxy-4-O-(beta-D-glucuronide)-all-trans-retinyl-acetate [endoplasmic reticulum] + UDP [endoplasmic reticulum]

16628. (No12) (HMR_9574No12)
   2.01733e-07 prot_O75310 [peroxisome] + pmet_HMR_9574 [endoplasmic reticulum] → rac-4-hydroxy-4-O-(beta-D-glucuronide)-all-trans-retinyl-acetate [endoplasmic reticulum] + UDP [endoplasmic reticulum]

16629. (No13) (HMR_9574No13)
   2.01733e-07 prot_P35504 [peroxisome] + pmet_HMR_9574 [endoplasmic reticulum] → rac-4-hydroxy-4-O-(beta-D-glucuronide)-all-trans-retinyl-acetate [endoplasmic reticulum] + UDP [endoplasmic reticulum]

16630. (No14) (HMR_9574No14)
   2.01733e-07 prot_O60656 [peroxisome] + pmet_HMR_9574 [endoplasmic reticulum] → rac-4-hydroxy-4-O-(beta-D-glucuronide)-all-trans-retinyl-acetate [endoplasmic reticulum] + UDP [endoplasmic reticulum]

16631. (No15) (HMR_9574No15)
   2.01733e-07 prot_P22309 [peroxisome] + pmet_HMR_9574 [endoplasmic reticulum] → rac-4-hydroxy-4-O-(beta-D-glucuronide)-all-trans-retinyl-acetate [endoplasmic reticulum] + UDP [endoplasmic reticulum]

16632. (No16) (HMR_9574No16)
   2.01733e-07 prot_Q9HAW9 [peroxisome] + pmet_HMR_9574 [endoplasmic reticulum] → rac-4-hydroxy-4-O-(beta-D-glucuronide)-all-trans-retinyl-acetate [endoplasmic reticulum] + UDP [endoplasmic reticulum]

16633. (No17) (HMR_9574No17)
   2.01733e-07 prot_Q9HAW8 [peroxisome] + pmet_HMR_9574 [endoplasmic reticulum] → rac-4-hydroxy-4-O-(beta-D-glucuronide)-all-trans-retinyl-acetate [endoplasmic reticulum] + UDP [endoplasmic reticulum]

16634. (No18) (HMR_9574No18)
   2.01733e-07 prot_P35503 [peroxisome] + pmet_HMR_9574 [endoplasmic reticulum] → rac-4-hydroxy-4-O-(beta-D-glucuronide)-all-trans-retinyl-acetate [endoplasmic reticulum] + UDP [endoplasmic reticulum]

16635. (No19) (HMR_9574No19)
   2.01733e-07 prot_Q9HAW7 [peroxisome] + pmet_HMR_9574 [endoplasmic reticulum] → rac-4-hydroxy-4-O-(beta-D-glucuronide)-all-trans-retinyl-acetate [endoplasmic reticulum] + UDP [endoplasmic reticulum]

16636. (No20) (HMR_9574No20)
   2.01733e-07 prot_P22310 [peroxisome] + pmet_HMR_9574 [endoplasmic reticulum] → rac-4-hydroxy-4-O-(beta-D-glucuronide)-all-trans-retinyl-acetate [endoplasmic reticulum] + UDP [endoplasmic reticulum]

16637. (No1) (HMR_9577No1)
   pmet_HMR_9577 [cytosol] + 2.80584e-05 prot_Q8N5S9 [peroxisome] → ADP [cytosol] + phosphoprotein [cytosol]

16638. (No2) (HMR_9577No2)
   pmet_HMR_9577 [cytosol] + 2.13675e-06 prot_P31323 [peroxisome] → ADP [cytosol] + phosphoprotein [cytosol]

16639. (No3) (HMR_9577No3)
   pmet_HMR_9577 [cytosol] + 0.00106838 prot_Q99558 [peroxisome] → ADP [cytosol] + phosphoprotein [cytosol]

16640. (No4) (HMR_9577No4)
   pmet_HMR_9577 [cytosol] + 0.00106838 prot_P80192 [peroxisome] → ADP [cytosol] + phosphoprotein [cytosol]

16641. (No5) (HMR_9577No5)
   pmet_HMR_9577 [cytosol] + 0.000992063 prot_Q8IVW4 [peroxisome] → ADP [cytosol] + phosphoprotein [cytosol]

16642. (No6) (HMR_9577No6)
   pmet_HMR_9577 [cytosol] + 2.80584e-05 prot_Q96L34 [peroxisome] → ADP [cytosol] + phosphoprotein [cytosol]

16643. (No7) (HMR_9577No7)
   pmet_HMR_9577 [cytosol] + 0.000992063 prot_O76039 [peroxisome] → ADP [cytosol] + phosphoprotein [cytosol]

16644. (No8) (HMR_9577No8)
   pmet_HMR_9577 [cytosol] + 2.80584e-05 prot_Q96NX5 [peroxisome] → ADP [cytosol] + phosphoprotein [cytosol]

16645. (No9) (HMR_9577No9)
   pmet_HMR_9577 [cytosol] + 0.000992063 prot_Q9UQ88 [peroxisome] → ADP [cytosol] + phosphoprotein [cytosol]

16646. (No10) (HMR_9577No10)
   5.29101e-05 prot_Q9NR20 [peroxisome] + pmet_HMR_9577 [cytosol] → ADP [cytosol] + phosphoprotein [cytosol]

16647. (No11) (HMR_9577No11)
   pmet_HMR_9577 [cytosol] + 2.80584e-05 prot_Q8IVH8 [peroxisome] → ADP [cytosol] + phosphoprotein [cytosol]

16648. (No12) (HMR_9577No12)
   pmet_HMR_9577 [cytosol] + 2.80584e-05 prot_Q9Y4K4 [peroxisome] → ADP [cytosol] + phosphoprotein [cytosol]

16649. (No13) (HMR_9577No13)
   5.29101e-05 prot_P49759 [peroxisome] + pmet_HMR_9577 [cytosol] → ADP [cytosol] + phosphoprotein [cytosol]

16650. (No14) (HMR_9577No14)
   pmet_HMR_9577 [cytosol] + 2.80584e-05 prot_P24723 [peroxisome] → ADP [cytosol] + phosphoprotein [cytosol]

16651. (No15) (HMR_9577No15)
   pmet_HMR_9577 [cytosol] + 2.80584e-05 prot_Q86Y07 [peroxisome] → ADP [cytosol] + phosphoprotein [cytosol]

16652. (No16) (HMR_9577No16)
   5.29101e-05 prot_P46734 [peroxisome] + pmet_HMR_9577 [cytosol] → ADP [cytosol] + phosphoprotein [cytosol]

16653. (No17) (HMR_9577No17)
   pmet_HMR_9577 [cytosol] + 2.80584e-05 prot_Q9UIK4 [peroxisome] → ADP [cytosol] + phosphoprotein [cytosol]

16654. (No18) (HMR_9577No18)
   pmet_HMR_9577 [cytosol] + 2.80584e-05 prot_O75962 [peroxisome] → ADP [cytosol] + phosphoprotein [cytosol]

16655. (No19) (HMR_9577No19)
   pmet_HMR_9577 [cytosol] + 0.000283447 prot_P45984 [peroxisome] → ADP [cytosol] + phosphoprotein [cytosol]

16656. (No20) (HMR_9577No20)
   pmet_HMR_9577 [cytosol] + 5.05051e-06 prot_P19525 [peroxisome] → ADP [cytosol] + phosphoprotein [cytosol]

16657. (No21) (HMR_9577No21)
   pmet_HMR_9577 [cytosol] + 0.000992063 prot_O94921 [peroxisome] → ADP [cytosol] + phosphoprotein [cytosol]

16658. (No22) (HMR_9577No22)
   pmet_HMR_9577 [cytosol] + 2.80584e-05 prot_Q13554 [peroxisome] → ADP [cytosol] + phosphoprotein [cytosol]

16659. (No23) (HMR_9577No23)
   pmet_HMR_9577 [cytosol] + 2.80584e-05 prot_Q9BVS4 [peroxisome] → ADP [cytosol] + phosphoprotein [cytosol]

16660. (No24) (HMR_9577No24)
   pmet_HMR_9577 [cytosol] + 0.000992063 prot_Q00537 [peroxisome] → ADP [cytosol] + phosphoprotein [cytosol]

16661. (No25) (HMR_9577No25)
   pmet_HMR_9577 [cytosol] + 2.80584e-05 prot_Q9H4A3 [peroxisome] → ADP [cytosol] + phosphoprotein [cytosol]

16662. (No26) (HMR_9577No26)
   pmet_HMR_9577 [cytosol] + 2.80584e-05 prot_Q9H2X6 [peroxisome] → ADP [cytosol] + phosphoprotein [cytosol]

16663. (No27) (HMR_9577No27)
   pmet_HMR_9577 [cytosol] + 2.80584e-05 prot_Q16513 [peroxisome] → ADP [cytosol] + phosphoprotein [cytosol]

16664. (No28) (HMR_9577No28)
   5.29101e-05 prot_P45985 [peroxisome] + pmet_HMR_9577 [cytosol] → ADP [cytosol] + phosphoprotein [cytosol]

16665. (No29) (HMR_9577No29)
   pmet_HMR_9577 [cytosol] + 2.80584e-05 prot_Q9H2G2 [peroxisome] → ADP [cytosol] + phosphoprotein [cytosol]

16666. (No30) (HMR_9577No30)
   pmet_HMR_9577 [cytosol] + 2.80584e-05 prot_Q04759 [peroxisome] → ADP [cytosol] + phosphoprotein [cytosol]

16667. (No31) (HMR_9577No31)
   pmet_HMR_9577 [cytosol] + 0.000158383 prot_Q14004 [peroxisome] → ADP [cytosol] + phosphoprotein [cytosol]

16668. (No32) (HMR_9577No32)
   pmet_HMR_9577 [cytosol] + 2.80584e-05 prot_Q05513 [peroxisome] → ADP [cytosol] + phosphoprotein [cytosol]

16669. (No33) (HMR_9577No33)
   pmet_HMR_9577 [cytosol] + 2.80584e-05 prot_Q13464 [peroxisome] → ADP [cytosol] + phosphoprotein [cytosol]

16670. (No34) (HMR_9577No34)
   pmet_HMR_9577 [cytosol] + 2.80584e-05 prot_O15021 [peroxisome] → ADP [cytosol] + phosphoprotein [cytosol]

16671. (No35) (HMR_9577No35)
   pmet_HMR_9577 [cytosol] + 0.000283447 prot_Q16659 [peroxisome] → ADP [cytosol] + phosphoprotein [cytosol]

16672. (No36) (HMR_9577No36)
   5.29101e-05 prot_Q96S53 [peroxisome] + pmet_HMR_9577 [cytosol] → ADP [cytosol] + phosphoprotein [cytosol]

16673. (No37) (HMR_9577No37)
   pmet_HMR_9577 [cytosol] + 2.80584e-05 prot_P19784 [peroxisome] → ADP [cytosol] + phosphoprotein [cytosol]

16674. (No38) (HMR_9577No38)
   pmet_HMR_9577 [cytosol] + 2.80584e-05 prot_Q9UQM7 [peroxisome] → ADP [cytosol] + phosphoprotein [cytosol]

16675. (No39) (HMR_9577No39)
   pmet_HMR_9577 [cytosol] + 2.80584e-05 prot_O95819 [peroxisome] → ADP [cytosol] + phosphoprotein [cytosol]

16676. (No40) (HMR_9577No40)
   pmet_HMR_9577 [cytosol] + 2.80584e-05 prot_Q15349 [peroxisome] → ADP [cytosol] + phosphoprotein [cytosol]

16677. (No41) (HMR_9577No41)
   pmet_HMR_9577 [cytosol] + 2.80584e-05 prot_Q8WXR4 [peroxisome] → ADP [cytosol] + phosphoprotein [cytosol]

16678. (No42) (HMR_9577No42)
   pmet_HMR_9577 [cytosol] + 2.80584e-05 prot_P17252 [peroxisome] → ADP [cytosol] + phosphoprotein [cytosol]

16679. (No43) (HMR_9577No43)
   pmet_HMR_9577 [cytosol] + 2.80584e-05 prot_Q9UK32 [peroxisome] → ADP [cytosol] + phosphoprotein [cytosol]

16680. (No44) (HMR_9577No44)
   pmet_HMR_9577 [cytosol] + 2.80584e-05 prot_Q15772 [peroxisome] → ADP [cytosol] + phosphoprotein [cytosol]

16681. (No45) (HMR_9577No45)
   pmet_HMR_9577 [cytosol] + 0.000353564 prot_Q7KZI7 [peroxisome] → ADP [cytosol] + phosphoprotein [cytosol]

16682. (No46) (HMR_9577No46)
   pmet_HMR_9577 [cytosol] + 2.80584e-05 prot_O94804 [peroxisome] → ADP [cytosol] + phosphoprotein [cytosol]

16683. (No47) (HMR_9577No47)
   pmet_HMR_9577 [cytosol] + 0.00106838 prot_O43283 [peroxisome] → ADP [cytosol] + phosphoprotein [cytosol]

16684. (No48) (HMR_9577No48)
   pmet_HMR_9577 [cytosol] + 2.80584e-05 prot_O60285 [peroxisome] → ADP [cytosol] + phosphoprotein [cytosol]

16685. (No49) (HMR_9577No49)
   pmet_HMR_9577 [cytosol] + 2.80584e-05 prot_P27448 [peroxisome] → ADP [cytosol] + phosphoprotein [cytosol]

16686. (No50) (HMR_9577No50)
   5.29101e-05 prot_O14733 [peroxisome] + pmet_HMR_9577 [cytosol] → ADP [cytosol] + phosphoprotein [cytosol]

16687. (No51) (HMR_9577No51)
   pmet_HMR_9577 [cytosol] + 2.80584e-05 prot_O75914 [peroxisome] → ADP [cytosol] + phosphoprotein [cytosol]

16688. (No52) (HMR_9577No52)
   pmet_HMR_9577 [cytosol] + 2.80584e-05 prot_P10398 [peroxisome] → ADP [cytosol] + phosphoprotein [cytosol]

16689. (No53) (HMR_9577No53)
   pmet_HMR_9577 [cytosol] + 2.80584e-05 prot_Q9BUB5 [peroxisome] → ADP [cytosol] + phosphoprotein [cytosol]

16690. (No54) (HMR_9577No54)
   pmet_HMR_9577 [cytosol] + 0.000992063 prot_Q9UQ07 [peroxisome] → ADP [cytosol] + phosphoprotein [cytosol]

16691. (No55) (HMR_9577No55)
   pmet_HMR_9577 [cytosol] + 2.80584e-05 prot_O94768 [peroxisome] → ADP [cytosol] + phosphoprotein [cytosol]

16692. (No56) (HMR_9577No56)
   pmet_HMR_9577 [cytosol] + 2.80584e-05 prot_Q8IYT8 [peroxisome] → ADP [cytosol] + phosphoprotein [cytosol]

16693. (No57) (HMR_9577No57)
   pmet_HMR_9577 [cytosol] + 0.00106838 prot_Q9Y6R4 [peroxisome] → ADP [cytosol] + phosphoprotein [cytosol]

16694. (No58) (HMR_9577No58)
   pmet_HMR_9577 [cytosol] + 2.80584e-05 prot_Q6P0Q8 [peroxisome] → ADP [cytosol] + phosphoprotein [cytosol]

16695. (No59) (HMR_9577No59)
   pmet_HMR_9577 [cytosol] + 2.80584e-05 prot_Q9BQI3 [peroxisome] → ADP [cytosol] + phosphoprotein [cytosol]

16696. (No60) (HMR_9577No60)
   pmet_HMR_9577 [cytosol] + 0.000283447 prot_Q9UBE8 [peroxisome] → ADP [cytosol] + phosphoprotein [cytosol]

16697. (No61) (HMR_9577No61)
   pmet_HMR_9577 [cytosol] + 2.80584e-05 prot_O14965 [peroxisome] → ADP [cytosol] + phosphoprotein [cytosol]

16698. (No62) (HMR_9577No62)
   pmet_HMR_9577 [cytosol] + 2.80584e-05 prot_Q8IW41 [peroxisome] → ADP [cytosol] + phosphoprotein [cytosol]

16699. (No63) (HMR_9577No63)
   pmet_HMR_9577 [cytosol] + 2.80584e-05 prot_Q9Y616 [peroxisome] → ADP [cytosol] + phosphoprotein [cytosol]

16700. (No64) (HMR_9577No64)
   pmet_HMR_9577 [cytosol] + 0.00106838 prot_Q9NYL2 [peroxisome] → ADP [cytosol] + phosphoprotein [cytosol]

16701. (No65) (HMR_9577No65)
   pmet_HMR_9577 [cytosol] + 2.80584e-05 prot_Q96QT4 [peroxisome] → ADP [cytosol] + phosphoprotein [cytosol]

16702. (No66) (HMR_9577No66)
   pmet_HMR_9577 [cytosol] + 0.00106838 prot_Q13233 [peroxisome] → ADP [cytosol] + phosphoprotein [cytosol]

16703. (No67) (HMR_9577No67)
   pmet_HMR_9577 [cytosol] + 2.80584e-05 prot_Q8NEV4 [peroxisome] → ADP [cytosol] + phosphoprotein [cytosol]

16704. (No68) (HMR_9577No68)
   pmet_HMR_9577 [cytosol] + 2.80584e-05 prot_Q96SB4 [peroxisome] → ADP [cytosol] + phosphoprotein [cytosol]

16705. (No69) (HMR_9577No69)
   pmet_HMR_9577 [cytosol] + 2.80584e-05 prot_O00311 [peroxisome] → ADP [cytosol] + phosphoprotein [cytosol]

16706. (No70) (HMR_9577No70)
   pmet_HMR_9577 [cytosol] + 2.80584e-05 prot_O60307 [peroxisome] → ADP [cytosol] + phosphoprotein [cytosol]

16707. (No71) (HMR_9577No71)
   pmet_HMR_9577 [cytosol] + 2.80584e-05 prot_Q9HBH9 [peroxisome] → ADP [cytosol] + phosphoprotein [cytosol]

16708. (No72) (HMR_9577No72)
   pmet_HMR_9577 [cytosol] + 0.000283447 prot_P28482 [peroxisome] → ADP [cytosol] + phosphoprotein [cytosol]

16709. (No73) (HMR_9577No73)
   pmet_HMR_9577 [cytosol] + 0.000992063 prot_Q00532 [peroxisome] → ADP [cytosol] + phosphoprotein [cytosol]

16710. (No74) (HMR_9577No74)
   pmet_HMR_9577 [cytosol] + 2.80584e-05 prot_Q99986 [peroxisome] → ADP [cytosol] + phosphoprotein [cytosol]

16711. (No75) (HMR_9577No75)
   pmet_HMR_9577 [cytosol] + 2.80584e-05 prot_O75582 [peroxisome] → ADP [cytosol] + phosphoprotein [cytosol]

16712. (No76) (HMR_9577No76)
   pmet_HMR_9577 [cytosol] + 2.80584e-05 prot_Q9HBY8 [peroxisome] → ADP [cytosol] + phosphoprotein [cytosol]

16713. (No77) (HMR_9577No77)
   pmet_HMR_9577 [cytosol] + 2.80584e-05 prot_Q13043 [peroxisome] → ADP [cytosol] + phosphoprotein [cytosol]

16714. (No78) (HMR_9577No78)
   pmet_HMR_9577 [cytosol] + 2.80584e-05 prot_P68400 [peroxisome] → ADP [cytosol] + phosphoprotein [cytosol]

16715. (No79) (HMR_9577No79)
   pmet_HMR_9577 [cytosol] + 2.80584e-05 prot_Q9P286 [peroxisome] → ADP [cytosol] + phosphoprotein [cytosol]

16716. (No80) (HMR_9577No80)
   pmet_HMR_9577 [cytosol] + 2.80584e-05 prot_O14730 [peroxisome] → ADP [cytosol] + phosphoprotein [cytosol]

16717. (No81) (HMR_9577No81)
   pmet_HMR_9577 [cytosol] + 2.80584e-05 prot_Q9P1W9 [peroxisome] → ADP [cytosol] + phosphoprotein [cytosol]

16718. (No82) (HMR_9577No82)
   pmet_HMR_9577 [cytosol] + 0.000992063 prot_Q00536 [peroxisome] → ADP [cytosol] + phosphoprotein [cytosol]

16719. (No83) (HMR_9577No83)
   pmet_HMR_9577 [cytosol] + 2.80584e-05 prot_Q9Y6E0 [peroxisome] → ADP [cytosol] + phosphoprotein [cytosol]

16720. (No84) (HMR_9577No84)
   pmet_HMR_9577 [cytosol] + 0.000283447 prot_P27361 [peroxisome] → ADP [cytosol] + phosphoprotein [cytosol]

16721. (No85) (HMR_9577No85)
   pmet_HMR_9577 [cytosol] + 2.80584e-05 prot_Q96BR1 [peroxisome] → ADP [cytosol] + phosphoprotein [cytosol]

16722. (No86) (HMR_9577No86)
   pmet_HMR_9577 [cytosol] + 5.05051e-06 prot_O43353 [peroxisome] → ADP [cytosol] + phosphoprotein [cytosol]

16723. (No87) (HMR_9577No87)
   pmet_HMR_9577 [cytosol] + 2.80584e-05 prot_O14920 [peroxisome] → ADP [cytosol] + phosphoprotein [cytosol]

16724. (No88) (HMR_9577No88)
   pmet_HMR_9577 [cytosol] + 2.80584e-05 prot_Q13188 [peroxisome] → ADP [cytosol] + phosphoprotein [cytosol]

16725. (No89) (HMR_9577No89)
   pmet_HMR_9577 [cytosol] + 2.80584e-05 prot_Q92918 [peroxisome] → ADP [cytosol] + phosphoprotein [cytosol]

16726. (No90) (HMR_9577No90)
   pmet_HMR_9577 [cytosol] + 2.80584e-05 prot_Q09013 [peroxisome] → ADP [cytosol] + phosphoprotein [cytosol]

16727. (No91) (HMR_9577No91)
   pmet_HMR_9577 [cytosol] + 2.13675e-06 prot_Q8IV63 [peroxisome] → ADP [cytosol] + phosphoprotein [cytosol]

16728. (No92) (HMR_9577No92)
   pmet_HMR_9577 [cytosol] + 2.80584e-05 prot_Q9UQB9 [peroxisome] → ADP [cytosol] + phosphoprotein [cytosol]

16729. (No93) (HMR_9577No93)
   5.29101e-05 prot_Q9Y463 [peroxisome] + pmet_HMR_9577 [cytosol] → ADP [cytosol] + phosphoprotein [cytosol]

16730. (No94) (HMR_9577No94)
   pmet_HMR_9577 [cytosol] + 2.80584e-05 prot_P31751 [peroxisome] → ADP [cytosol] + phosphoprotein [cytosol]

16731. (No95) (HMR_9577No95)
   pmet_HMR_9577 [cytosol] + 2.80584e-05 prot_Q9BZL6 [peroxisome] → ADP [cytosol] + phosphoprotein [cytosol]

16732. (No96) (HMR_9577No96)
   pmet_HMR_9577 [cytosol] + 2.80584e-05 prot_Q9Y2H9 [peroxisome] → ADP [cytosol] + phosphoprotein [cytosol]

16733. (No97) (HMR_9577No97)
   pmet_HMR_9577 [cytosol] + 0.000992063 prot_Q00534 [peroxisome] → ADP [cytosol] + phosphoprotein [cytosol]

16734. (No98) (HMR_9577No98)
   pmet_HMR_9577 [cytosol] + 2.13675e-06 prot_Q9UGJ0 [peroxisome] → ADP [cytosol] + phosphoprotein [cytosol]

16735. (No99) (HMR_9577No99)
   pmet_HMR_9577 [cytosol] + 2.80584e-05 prot_P53667 [peroxisome] → ADP [cytosol] + phosphoprotein [cytosol]

16736. (No100) (HMR_9577No100)
   pmet_HMR_9577 [cytosol] + 2.80584e-05 prot_P36897 [peroxisome] → ADP [cytosol] + phosphoprotein [cytosol]

16737. (No101) (HMR_9577No101)
   5.29101e-05 prot_Q15569 [peroxisome] + pmet_HMR_9577 [cytosol] → ADP [cytosol] + phosphoprotein [cytosol]

16738. (No102) (HMR_9577No102)
   pmet_HMR_9577 [cytosol] + 0.000283447 prot_P45983 [peroxisome] → ADP [cytosol] + phosphoprotein [cytosol]

16739. (No103) (HMR_9577No103)
   pmet_HMR_9577 [cytosol] + 2.80584e-05 prot_P36894 [peroxisome] → ADP [cytosol] + phosphoprotein [cytosol]

16740. (No104) (HMR_9577No104)
   pmet_HMR_9577 [cytosol] + 0.00106838 prot_P41279 [peroxisome] → ADP [cytosol] + phosphoprotein [cytosol]

16741. (No105) (HMR_9577No105)
   pmet_HMR_9577 [cytosol] + 2.80584e-05 prot_P23443 [peroxisome] → ADP [cytosol] + phosphoprotein [cytosol]

16742. (No106) (HMR_9577No106)
   pmet_HMR_9577 [cytosol] + 2.13675e-06 prot_P10644 [peroxisome] → ADP [cytosol] + phosphoprotein [cytosol]

16743. (No107) (HMR_9577No107)
   5.29101e-05 prot_P52564 [peroxisome] + pmet_HMR_9577 [cytosol] → ADP [cytosol] + phosphoprotein [cytosol]

16744. (No108) (HMR_9577No108)
   pmet_HMR_9577 [cytosol] + 0.000283447 prot_P53779 [peroxisome] → ADP [cytosol] + phosphoprotein [cytosol]

16745. (No109) (HMR_9577No109)
   pmet_HMR_9577 [cytosol] + 2.80584e-05 prot_Q9H422 [peroxisome] → ADP [cytosol] + phosphoprotein [cytosol]

16746. (No110) (HMR_9577No110)
   pmet_HMR_9577 [cytosol] + 2.80584e-05 prot_Q96RR4 [peroxisome] → ADP [cytosol] + phosphoprotein [cytosol]

16747. (No111) (HMR_9577No111)
   pmet_HMR_9577 [cytosol] + 2.80584e-05 prot_P20794 [peroxisome] → ADP [cytosol] + phosphoprotein [cytosol]

16748. (No112) (HMR_9577No112)
   pmet_HMR_9577 [cytosol] + 0.000283447 prot_Q16539 [peroxisome] → ADP [cytosol] + phosphoprotein [cytosol]

16749. (No113) (HMR_9577No113)
   pmet_HMR_9577 [cytosol] + 2.80584e-05 prot_Q15208 [peroxisome] → ADP [cytosol] + phosphoprotein [cytosol]

16750. (No114) (HMR_9577No114)
   pmet_HMR_9577 [cytosol] + 2.80584e-05 prot_Q9UPZ9 [peroxisome] → ADP [cytosol] + phosphoprotein [cytosol]

16751. (No115) (HMR_9577No115)
   pmet_HMR_9577 [cytosol] + 2.80584e-05 prot_Q13523 [peroxisome] → ADP [cytosol] + phosphoprotein [cytosol]

16752. (No116) (HMR_9577No116)
   5.29101e-05 prot_P33981 [peroxisome] + pmet_HMR_9577 [cytosol] → ADP [cytosol] + phosphoprotein [cytosol]

16753. (No117) (HMR_9577No117)
   pmet_HMR_9577 [cytosol] + 2.13675e-06 prot_Q9Y5P4 [peroxisome] → ADP [cytosol] + phosphoprotein [cytosol]

16754. (No118) (HMR_9577No118)
   5.29101e-05 prot_Q9HAZ1 [peroxisome] + pmet_HMR_9577 [cytosol] → ADP [cytosol] + phosphoprotein [cytosol]

16755. (No119) (HMR_9577No119)
   pmet_HMR_9577 [cytosol] + 2.80584e-05 prot_P48729 [peroxisome] → ADP [cytosol] + phosphoprotein [cytosol]

16756. (No120) (HMR_9577No120)
   pmet_HMR_9577 [cytosol] + 2.13675e-06 prot_P13861 [peroxisome] → ADP [cytosol] + phosphoprotein [cytosol]

16757. (No121) (HMR_9577No121)
   pmet_HMR_9577 [cytosol] + 2.80584e-05 prot_Q8NG66 [peroxisome] → ADP [cytosol] + phosphoprotein [cytosol]

16758. (No122) (HMR_9577No122)
   pmet_HMR_9577 [cytosol] + 2.80584e-05 prot_Q16644 [peroxisome] → ADP [cytosol] + phosphoprotein [cytosol]

16759. (No123) (HMR_9577No123)
   pmet_HMR_9577 [cytosol] + 2.80584e-05 prot_Q13705 [peroxisome] → ADP [cytosol] + phosphoprotein [cytosol]

16760. (No124) (HMR_9577No124)
   pmet_HMR_9577 [cytosol] + 2.80584e-05 prot_P51957 [peroxisome] → ADP [cytosol] + phosphoprotein [cytosol]

16761. (No125) (HMR_9577No125)
   pmet_HMR_9577 [cytosol] + 2.80584e-05 prot_Q04771 [peroxisome] → ADP [cytosol] + phosphoprotein [cytosol]

16762. (No126) (HMR_9577No126)
   pmet_HMR_9577 [cytosol] + 5.05051e-06 prot_O75716 [peroxisome] → ADP [cytosol] + phosphoprotein [cytosol]

16763. (No127) (HMR_9577No127)
   pmet_HMR_9577 [cytosol] + 2.80584e-05 prot_Q96RG2 [peroxisome] → ADP [cytosol] + phosphoprotein [cytosol]

16764. (No128) (HMR_9577No128)
   pmet_HMR_9577 [cytosol] + 2.80584e-05 prot_O00506 [peroxisome] → ADP [cytosol] + phosphoprotein [cytosol]

16765. (No129) (HMR_9577No129)
   pmet_HMR_9577 [cytosol] + 2.80584e-05 prot_O94806 [peroxisome] → ADP [cytosol] + phosphoprotein [cytosol]

16766. (No130) (HMR_9577No130)
   pmet_HMR_9577 [cytosol] + 2.80584e-05 prot_Q2M2I8 [peroxisome] → ADP [cytosol] + phosphoprotein [cytosol]

16767. (No131) (HMR_9577No131)
   pmet_HMR_9577 [cytosol] + 0.000353564 prot_Q9P0L2 [peroxisome] → ADP [cytosol] + phosphoprotein [cytosol]

16768. (No132) (HMR_9577No132)
   pmet_HMR_9577 [cytosol] + 2.80584e-05 prot_Q9Y243 [peroxisome] → ADP [cytosol] + phosphoprotein [cytosol]

16769. (No133) (HMR_9577No133)
   pmet_HMR_9577 [cytosol] + 0.000992063 prot_Q07002 [peroxisome] → ADP [cytosol] + phosphoprotein [cytosol]

16770. (No134) (HMR_9577No134)
   pmet_HMR_9577 [cytosol] + 2.80584e-05 prot_P51955 [peroxisome] → ADP [cytosol] + phosphoprotein [cytosol]

16771. (No135) (HMR_9577No135)
   pmet_HMR_9577 [cytosol] + 2.80584e-05 prot_Q15418 [peroxisome] → ADP [cytosol] + phosphoprotein [cytosol]

16772. (No136) (HMR_9577No136)
   pmet_HMR_9577 [cytosol] + 2.80584e-05 prot_Q15831 [peroxisome] → ADP [cytosol] + phosphoprotein [cytosol]

16773. (No137) (HMR_9577No137)
   pmet_HMR_9577 [cytosol] + 2.80584e-05 prot_O00141 [peroxisome] → ADP [cytosol] + phosphoprotein [cytosol]

16774. (No138) (HMR_9577No138)
   pmet_HMR_9577 [cytosol] + 2.80584e-05 prot_Q9BX84 [peroxisome] → ADP [cytosol] + phosphoprotein [cytosol]

16775. (No139) (HMR_9577No139)
   pmet_HMR_9577 [cytosol] + 2.80584e-05 prot_Q9HC98 [peroxisome] → ADP [cytosol] + phosphoprotein [cytosol]

16776. (No140) (HMR_9577No140)
   pmet_HMR_9577 [cytosol] + 2.80584e-05 prot_Q8TD19 [peroxisome] → ADP [cytosol] + phosphoprotein [cytosol]

16777. (No141) (HMR_9577No141)
   pmet_HMR_9577 [cytosol] + 2.80584e-05 prot_Q96GX5 [peroxisome] → ADP [cytosol] + phosphoprotein [cytosol]

16778. (No142) (HMR_9577No142)
   pmet_HMR_9577 [cytosol] + 2.80584e-05 prot_P27037 [peroxisome] → ADP [cytosol] + phosphoprotein [cytosol]

16779. (No143) (HMR_9577No143)
   pmet_HMR_9577 [cytosol] + 2.80584e-05 prot_O14578 [peroxisome] → ADP [cytosol] + phosphoprotein [cytosol]

16780. (No144) (HMR_9577No144)
   pmet_HMR_9577 [cytosol] + 2.80584e-05 prot_Q16512 [peroxisome] → ADP [cytosol] + phosphoprotein [cytosol]

16781. (No145) (HMR_9577No145)
   pmet_HMR_9577 [cytosol] + 0.000992063 prot_P24941 [peroxisome] → ADP [cytosol] + phosphoprotein [cytosol]

16782. (No146) (HMR_9577No146)
   pmet_HMR_9577 [cytosol] + 2.80584e-05 prot_Q8NER5 [peroxisome] → ADP [cytosol] + phosphoprotein [cytosol]

16783. (No147) (HMR_9577No147)
   pmet_HMR_9577 [cytosol] + 2.13675e-06 prot_Q9BRS2 [peroxisome] → ADP [cytosol] + phosphoprotein [cytosol]

16784. (No148) (HMR_9577No148)
   pmet_HMR_9577 [cytosol] + 2.13675e-06 prot_P35269 [peroxisome] → ADP [cytosol] + phosphoprotein [cytosol]

16785. (No149) (HMR_9577No149)
   pmet_HMR_9577 [cytosol] + 2.80584e-05 prot_Q8TDR2 [peroxisome] → ADP [cytosol] + phosphoprotein [cytosol]

16786. (No150) (HMR_9577No150)
   pmet_HMR_9577 [cytosol] + 2.80584e-05 prot_Q96J92 [peroxisome] → ADP [cytosol] + phosphoprotein [cytosol]

16787. (No151) (HMR_9577No151)
   pmet_HMR_9577 [cytosol] + 2.80584e-05 prot_P05129 [peroxisome] → ADP [cytosol] + phosphoprotein [cytosol]

16788. (No152) (HMR_9577No152)
   5.29101e-05 prot_P36507 [peroxisome] + pmet_HMR_9577 [cytosol] → ADP [cytosol] + phosphoprotein [cytosol]

16789. (No153) (HMR_9577No153)
   5.29101e-05 prot_Q92630 [peroxisome] + pmet_HMR_9577 [cytosol] → ADP [cytosol] + phosphoprotein [cytosol]

16790. (No154) (HMR_9577No154)
   pmet_HMR_9577 [cytosol] + 2.80584e-05 prot_Q99640 [peroxisome] → ADP [cytosol] + phosphoprotein [cytosol]

16791. (No155) (HMR_9577No155)
   pmet_HMR_9577 [cytosol] + 2.80584e-05 prot_Q9P2K8 [peroxisome] → ADP [cytosol] + phosphoprotein [cytosol]

16792. (No156) (HMR_9577No156)
   pmet_HMR_9577 [cytosol] + 2.80584e-05 prot_Q9Y572 [peroxisome] → ADP [cytosol] + phosphoprotein [cytosol]

16793. (No157) (HMR_9577No157)
   pmet_HMR_9577 [cytosol] + 2.13675e-06 prot_P14314 [peroxisome] → ADP [cytosol] + phosphoprotein [cytosol]

16794. (No158) (HMR_9577No158)
   pmet_HMR_9577 [cytosol] + 2.80584e-05 prot_Q9BYT3 [peroxisome] → ADP [cytosol] + phosphoprotein [cytosol]

16795. (No159) (HMR_9577No159)
   pmet_HMR_9577 [cytosol] + 2.80584e-05 prot_O96013 [peroxisome] → ADP [cytosol] + phosphoprotein [cytosol]

16796. (No160) (HMR_9577No160)
   pmet_HMR_9577 [cytosol] + 0.00106838 prot_Q02779 [peroxisome] → ADP [cytosol] + phosphoprotein [cytosol]

16797. (No161) (HMR_9577No161)
   2.80584e-05 prot_Q6P2M8 [peroxisome] + pmet_HMR_9577 [cytosol] → ADP [cytosol] + phosphoprotein [cytosol]

16798. (No162) (HMR_9577No162)
   pmet_HMR_9577 [cytosol] + 2.80584e-05 prot_O95835 [peroxisome] → ADP [cytosol] + phosphoprotein [cytosol]

16799. (No163) (HMR_9577No163)
   pmet_HMR_9577 [cytosol] + 2.13675e-06 prot_O43741 [peroxisome] → ADP [cytosol] + phosphoprotein [cytosol]

16800. (No164) (HMR_9577No164)
   pmet_HMR_9577 [cytosol] + 2.80584e-05 prot_P04049 [peroxisome] → ADP [cytosol] + phosphoprotein [cytosol]

16801. (No165) (HMR_9577No165)
   pmet_HMR_9577 [cytosol] + 0.000353564 prot_Q13131 [peroxisome] → ADP [cytosol] + phosphoprotein [cytosol]

16802. (No166) (HMR_9577No166)
   pmet_HMR_9577 [cytosol] + 0.000158383 prot_P49336 [peroxisome] → ADP [cytosol] + phosphoprotein [cytosol]

16803. (No167) (HMR_9577No167)
   pmet_HMR_9577 [cytosol] + 5.29101e-05 prot_Q6XUX3 [peroxisome] → ADP [cytosol] + phosphoprotein [cytosol]

16804. (No168) (HMR_9577No168)
   pmet_HMR_9577 [cytosol] + 2.80584e-05 prot_O15075 [peroxisome] → ADP [cytosol] + phosphoprotein [cytosol]

16805. (No169) (HMR_9577No169)
   pmet_HMR_9577 [cytosol] + 2.80584e-05 prot_P78368 [peroxisome] → ADP [cytosol] + phosphoprotein [cytosol]

16806. (No170) (HMR_9577No170)
   pmet_HMR_9577 [cytosol] + 0.000158383 prot_P50613 [peroxisome] → ADP [cytosol] + phosphoprotein [cytosol]

16807. (No171) (HMR_9577No171)
   pmet_HMR_9577 [cytosol] + 2.13675e-06 prot_O43187 [peroxisome] → ADP [cytosol] + phosphoprotein [cytosol]

16808. (No172) (HMR_9577No172)
   pmet_HMR_9577 [cytosol] + 2.80584e-05 prot_Q14012 [peroxisome] → ADP [cytosol] + phosphoprotein [cytosol]

16809. (No173) (HMR_9577No173)
   pmet_HMR_9577 [cytosol] + 2.80584e-05 prot_O75116 [peroxisome] → ADP [cytosol] + phosphoprotein [cytosol]

16810. (No174) (HMR_9577No174)
   pmet_HMR_9577 [cytosol] + 4.49479e-05 prot_Q76MJ5 [peroxisome] → ADP [cytosol] + phosphoprotein [cytosol]

16811. (No175) (HMR_9577No175)
   pmet_HMR_9577 [cytosol] + 2.80584e-05 prot_Q9P289 [peroxisome] → ADP [cytosol] + phosphoprotein [cytosol]

16812. (No176) (HMR_9577No176)
   pmet_HMR_9577 [cytosol] + 2.80584e-05 prot_Q9H2K8 [peroxisome] → ADP [cytosol] + phosphoprotein [cytosol]

16813. (No177) (HMR_9577No177)
   pmet_HMR_9577 [cytosol] + 2.80584e-05 prot_P78362 [peroxisome] → ADP [cytosol] + phosphoprotein [cytosol]

16814. (No178) (HMR_9577No178)
   pmet_HMR_9577 [cytosol] + 0.00106838 prot_O43318 [peroxisome] → ADP [cytosol] + phosphoprotein [cytosol]

16815. (No179) (HMR_9577No179)
   pmet_HMR_9577 [cytosol] + 2.80584e-05 prot_Q16671 [peroxisome] → ADP [cytosol] + phosphoprotein [cytosol]

16816. (No180) (HMR_9577No180)
   pmet_HMR_9577 [cytosol] + 0.000992063 prot_P11802 [peroxisome] → ADP [cytosol] + phosphoprotein [cytosol]

16817. (No181) (HMR_9577No181)
   pmet_HMR_9577 [cytosol] + 2.80584e-05 prot_P36896 [peroxisome] → ADP [cytosol] + phosphoprotein [cytosol]

16818. (No182) (HMR_9577No182)
   pmet_HMR_9577 [cytosol] + 2.80584e-05 prot_P51956 [peroxisome] → ADP [cytosol] + phosphoprotein [cytosol]

16819. (No183) (HMR_9577No183)
   pmet_HMR_9577 [cytosol] + 2.80584e-05 prot_Q96S38 [peroxisome] → ADP [cytosol] + phosphoprotein [cytosol]

16820. (No184) (HMR_9577No184)
   pmet_HMR_9577 [cytosol] + 0.000158383 prot_P50750 [peroxisome] → ADP [cytosol] + phosphoprotein [cytosol]

16821. (No185) (HMR_9577No185)
   pmet_HMR_9577 [cytosol] + 2.13675e-06 prot_O43172 [peroxisome] → ADP [cytosol] + phosphoprotein [cytosol]

16822. (No186) (HMR_9577No186)
   pmet_HMR_9577 [cytosol] + 2.80584e-05 prot_P11309 [peroxisome] → ADP [cytosol] + phosphoprotein [cytosol]

16823. (No187) (HMR_9577No187)
   pmet_HMR_9577 [cytosol] + 2.80584e-05 prot_Q13546 [peroxisome] → ADP [cytosol] + phosphoprotein [cytosol]

16824. (No188) (HMR_9577No188)
   pmet_HMR_9577 [cytosol] + 2.80584e-05 prot_Q96PY6 [peroxisome] → ADP [cytosol] + phosphoprotein [cytosol]

16825. (No189) (HMR_9577No189)
   5.29101e-05 prot_Q13163 [peroxisome] + pmet_HMR_9577 [cytosol] → ADP [cytosol] + phosphoprotein [cytosol]

16826. (No190) (HMR_9577No190)
   pmet_HMR_9577 [cytosol] + 2.80584e-05 prot_Q9NQU5 [peroxisome] → ADP [cytosol] + phosphoprotein [cytosol]

16827. (No191) (HMR_9577No191)
   pmet_HMR_9577 [cytosol] + 0.000992063 prot_Q96Q40 [peroxisome] → ADP [cytosol] + phosphoprotein [cytosol]

16828. (No192) (HMR_9577No192)
   pmet_HMR_9577 [cytosol] + 0.00775122 prot_Q13237 [peroxisome] → ADP [cytosol] + phosphoprotein [cytosol]